# 2-Acyl-sn-glycero-3-phosphoglycerol (n-C12:0) metabolism (SMP0679164)

Organism: Bacteroides stercoris ATCC 43183
Category: Metabolite Pathway / Metabolic
Propagated by homology from SMP0653530

## Description
The metabolism of 1-Acyl-sn-glycero-3-phosphoethanolamine compounds represents a tightly coordinated sequence of biosynthetic and degradative processes that connect lipid metabolism with central carbon pathways such as glycolysis. The pathway typically begins with the formation of glycerol 3-phosphate, generated through the NADPH-dependent reduction of dihydroxyacetone phosphate (DHAP) by glycerol-3-phosphate dehydrogenase, linking the lipid pathway to glycolytic intermediates. This glycerol 3-phosphate then serves as a foundational scaffold for phospholipid biosynthesis. In the first acylation step, glycerol-3-phosphate acyltransferase transfers an acyl group from a corresponding acyl-CoA (such as lauroyl-, myristoyl-, or palmitoyl-CoA) to the sn-1 position, producing a lysophosphatidic acid (LysoPA) species. A second acyl chain, typically unsaturated, is added at the sn-2 position by 1-acylglycerol-3-phosphate O-acyltransferase, forming a fully acylated phosphatidic acid (PA). This PA is then activated by CDP-diglyceride synthetase using cytidine triphosphate (CTP) to yield CDP-diacylglycerol (CDP-DG), a key intermediate in the biosynthesis of phospholipids. Through the action of phosphatidylserine synthase, L-serine is incorporated to form phosphatidylserine (PS), which is subsequently decarboxylated by phosphatidylserine decarboxylase to produce phosphatidylethanolamine (PE). This PE can then undergo N-acylation of its ethanolamine headgroup, catalyzed by phospholipase A1, which transfers an additional acyl group (often saturated) from an acyl-CoA to form 1-Acyl-sn-glycero-3-phosphoethanolamine (N-acyl-PE). At this point, the N-acyl-PE molecule may function as a membrane-associated signaling or structural lipid. However, it can also be routed back into central metabolism. Glycerophosphoryl diester phosphodiesterase hydrolyzes the compound to yield 1-acyl-sn-glycerol 3-phosphate, ethanolamine, and a proton. The liberated ethanolamine is further catabolized by ethanolamine ammonia-lyase, which converts it into acetaldehyde and ammonia. Acetaldehyde is then oxidized by acetaldehyde dehydrogenase in the presence of NAD⁺ and Coenzyme A to form acetyl-CoA, a core metabolic intermediate that feeds directly into the TCA cycle or glycolysis via the acetyl-CoA.